A KEGG organism pathway
Organism: Lactobacillus apis (Prokaryotes > Bacteria > Bacilli > Lactobacillus)
Projected from a reference pathway through KEGG orthologs, so not all of it need apply to this organism.
Only part of this genome's gene assignments is listed here.

## Reaction sequence 1
(1) D-Fructose 6-phosphate => D-Glucosamine 6-phosphate. L-Glutamine + D-Fructose 6-phosphate <=> L-Glutamate + D-Glucosamine 6-phosphate (R00768, EC 2.6.1.16). Catalysed by glutamine---fructose-6-phosphate transaminase (isomerizing): glmS (DKL56_02840).
(2) D-Glucosamine 6-phosphate => alpha-D-Glucosamine 1-phosphate. alpha-D-Glucosamine 1-phosphate <=> D-Glucosamine 6-phosphate (R02060, EC 5.4.2.10). Catalysed by phosphoglucosamine mutase: DKL56_02835.
(3) alpha-D-Glucosamine 1-phosphate => N-Acetyl-alpha-D-glucosamine 1-phosphate. Acetyl-CoA + alpha-D-Glucosamine 1-phosphate <=> CoA + N-Acetyl-alpha-D-glucosamine 1-phosphate (R05332, EC 2.3.1.157). Catalysed by bifunctional UDP-N-acetylglucosamine pyrophosphorylase / glucosamine-1-phosphate N-acetyltransferase: DKL56_06595.
(4) N-Acetyl-alpha-D-glucosamine 1-phosphate => UDP-N-acetyl-alpha-D-glucosamine. UTP + N-Acetyl-alpha-D-glucosamine 1-phosphate <=> Diphosphate + UDP-N-acetyl-alpha-D-glucosamine (R00416, EC 2.7.7.23). Catalysed by bifunctional UDP-N-acetylglucosamine pyrophosphorylase / glucosamine-1-phosphate N-acetyltransferase: DKL56_06595.
(5) UDP-N-acetyl-alpha-D-glucosamine => UDP-N-acetyl-3-(1-carboxyvinyl)-D-glucosamine. Phosphoenolpyruvate + UDP-N-acetyl-alpha-D-glucosamine <=> UDP-N-acetyl-3-(1-carboxyvinyl)-D-glucosamine + Orthophosphate (R00660, EC 2.5.1.7). Catalysed by UDP-N-acetylglucosamine 1-carboxyvinyltransferase: DKL56_06485.
(6) UDP-N-acetyl-3-(1-carboxyvinyl)-D-glucosamine => UDP-N-acetylmuramate. UDP-N-acetylmuramate + NAD+ <=> UDP-N-acetyl-3-(1-carboxyvinyl)-D-glucosamine + NADH + H+ (R03191, EC 1.3.1.98). Catalysed by UDP-N-acetylmuramate dehydrogenase: murB (DKL56_02820). Alternatively: UDP-N-acetylmuramate + NADP+ <=> UDP-N-acetyl-3-(1-carboxyvinyl)-D-glucosamine + NADPH + H+ (R03192, EC 1.3.1.98). Catalysed by UDP-N-acetylmuramate dehydrogenase: murB.

## Reaction sequence 2
(1) alpha-D-Galactose => alpha-D-Galactose 1-phosphate. ATP + alpha-D-Galactose <=> ADP + alpha-D-Galactose 1-phosphate (R01092, EC 2.7.1.6). Catalysed by galactokinase: DKL56_05750.
(2) alpha-D-Galactose 1-phosphate => UDP-alpha-D-galactose. UDP-glucose + alpha-D-Galactose 1-phosphate <=> D-Glucose 1-phosphate + UDP-alpha-D-galactose (R00955, EC 2.7.7.12). Catalysed by UDPglucose--hexose-1-phosphate uridylyltransferase: galT (DKL56_05745).

## Reaction sequence 3 (genes listed for only part of it)
(1) alpha-D-Glucose => alpha-D-Glucose 6-phosphate. Reaction R01786 or R02189.
(2) alpha-D-Glucose 6-phosphate => D-Glucose 1-phosphate. D-Glucose 1-phosphate <=> alpha-D-Glucose 6-phosphate (R00959, EC 5.4.2.2). Catalysed by phosphoglucomutase: DKL56_02650.
(3) D-Glucose 1-phosphate => UDP-glucose. UTP + D-Glucose 1-phosphate <=> Diphosphate + UDP-glucose (R00289, EC 2.7.7.9). Catalysed by UTP--glucose-1-phosphate uridylyltransferase: galU (DKL56_02380).

## Further reactions
D-Fructose 6-phosphate <=> D-Mannose 6-phosphate. D-Mannose 6-phosphate <=> D-Fructose 6-phosphate (R00772, EC 5.3.1.8). Catalysed by mannose-6-phosphate isomerase: manA (DKL56_03020).
UDP-N-acetyl-alpha-D-glucosamine <=> UDP-N-acetyl-D-mannosamine (R00420, EC 5.1.3.14). Catalysed by UDP-N-acetylglucosamine 2-epimerase (non-hydrolysing): DKL56_02355.
UDP-glucose <=> UDP-alpha-D-galactose (R00291, EC 5.1.3.2). Catalysed by UDP-glucose 4-epimerase: galE (DKL56_01295), galE (DKL56_04195).
alpha-D-Glucose 6-phosphate <=> D-Fructose 6-phosphate (R13199, EC 5.3.1.9). Catalysed by glucose-6-phosphate isomerase: DKL56_03055.
D-Fructose => D-Fructose 6-phosphate. ATP + D-Fructose <=> ADP + D-Fructose 6-phosphate (R00760, EC 2.7.1.4). Catalysed by fructokinase: DKL56_06440.

Name of this pathway: Biosynthesis of nucleotide sugars - Lactobacillus apis
KEGG pathway lapi01250
Class: Pathway map

## Modules complete in this genome
UDP-Gal biosynthesis, Gal => UDP-Gal (M00554)
UDP-GlcNAc biosynthesis, prokaryotes, Fru-6P => UDP-GlcNAc (M00909)
UDP-MurNAc biosynthesis, Fru-6P => UDP-MurNAc (M00995)
